1263019.0 (lanl/friendlyNets): One carbon pool by folate
Organism: Firmicutes bacterium CAG:341
9 reactions and 7 genes.
The model file names no subsystems; reactions are grouped by the subsystem or pathway that their identifiers have in BiGG, VMH, KEGG or MetaCyc, so a group may be only a fragment of its pathway.

- NADP + 5-Methyltetrahydrofolate <-> NADPH + 5-10-Methylenetetrahydrofolate + H+ in the cytosol. 5-methyltetrahydrofolate:NADP+ oxidoreductase (EC 1.5.1.20), encoded by CDD63342.1.
- NADP + 5-10-Methylenetetrahydrofolate <-> 5-10-Methenyltetrahydrofolate + NADPH in the cytosol. 5,10-methylenetetrahydrofolate:NADP+ oxidoreductase (EC 1.5.1.5), encoded by CDD63895.1.
- H2O + 5-10-Methenyltetrahydrofolate <-> H+ + 10-Formyltetrahydrofolate in the cytosol. 5,10-Methenyltetrahydrofolate 5-hydrolase(decyclizing) (EC 3.5.4.9), encoded by CDD63895.1.
- N-Formyl-GAR + 2 H+ + Tetrahydrofolate <-> GAR + H2O + 5-10-Methenyltetrahydrofolate in the cytosol. rxn03005 (EC 2.1.2.2), encoded by CDD64076.1.
- H2O + 5-10-Methenyltetrahydrofolate <-> H+ + 5-Formyltetrahydrofolate in the cytosol. S-Aminomethyldihydrolipoylprotein:(6S)-tetrahydrofolate aminomethyltransferase (ammonia-forming) (EC 2.1.2.10), encoded by CDD63507.1.
- 5-Formyltetrahydrofolate + ATP -> ADP + Phosphate + 5-10-Methenyltetrahydrofolate in the cytosol. 5-Formyltetrahydrofolate cyclo-ligase (ADP-forming) (EC 6.3.3.2), encoded by CDD65277.1.
- ATP + Formate + Tetrahydrofolate -> ADP + Phosphate + 10-Formyltetrahydrofolate in the cytosol. Formate:tetrahydrofolate ligase (ADP-forming) (EC 6.3.4.3), encoded by CDD63416.1.
- NADP + Tetrahydrofolate <-> NADPH + H+ + Dihydrofolate in the cytosol. 5,6,7,8-Tetrahydrofolate:NADP+ oxidoreductase (EC 1.5.1.3), encoded by CDD63562.1.
- Dihydrofolate + NADP <-> Folate + NADPH + H+ in the cytosol. Dihydrofolate:NADP+ oxidoreductase (EC 1.5.1.3), encoded by CDD63562.1.

Genes: CDD63342.1, CDD63895.1, CDD65277.1, CDD63416.1, CDD64076.1, CDD63507.1, CDD63562.1